Cysteine and methionine metabolism in Burkholderia pseudomallei K96243
Subsystem of Burkholderia pseudomallei K96243 (ModelSEED/ProjectNotebooks), a genome-scale metabolic model of Burkholderia pseudomallei K96243. It holds 17 reactions and 18 genes.
The model file names no subsystems; reactions are grouped by the subsystem or pathway that their identifiers have in BiGG, VMH, KEGG or MetaCyc, so a group may be only a fragment of its pathway.

reaction | equation | compartment | EC | gene rule | PMID
S-Adenosylmethioninamine:putrescine 3-aminopropyltransferase | S-Adenosylmethioninamine + Putrescine <-> H+ + Spermidine + 5-Methylthioadenosine | cytosol | 2.5.1.16 | peg_5442 | -
Methylthioadenosine methylthioribohydrolase | H2O + 5-Methylthioadenosine <-> Adenine + 5-Methylthio-D-ribose | cytosol | 3.2.2.16, 3.2.2.9 | peg_3743 | -
S-Adenosyl-L-homocysteine homocysteinylribohydrolase | S-Adenosyl-homocysteine + H2O <-> Adenine + S-Ribosylhomocysteine | cytosol | 3.2.2.9 | peg_3743 | -
O-Succinyl-L-homoserine succinate-lyase (adding cysteine) | O-Succinyl-L-homoserine + H2O -> H+ + 2-Oxobutyrate + Succinate + NH3 | cytosol | 2.5.1.48, 4.3.1.- | peg_817 | -
O-Succinyl-L-homoserine succinate-lyase (adding cysteine) | O-Succinyl-L-homoserine + H2S <-> Homocysteine + H+ + Succinate | cytosol | 2.5.1.-, 2.5.1.48 | peg_1739 or peg_336 | -
O-Acetyl-L-homoserine acetate-lyase (adding methanethiol) | O-Acetyl-L-homoserine + H2S2O3 + trdrd <-> Homocysteine + trdox + Acetate + Sulfite | cytosol | - | peg_1739 or peg_336 | -
O-Acetyl-L-homoserine succinate-lyase (adding cysteine) | O-Acetyl-L-homoserine + L-Cysteine <-> H+ + Acetate + Cystathionine | cytosol | 2.5.1.48 | peg_817 | -
S-Adenosyl-L-homocysteine hydrolase | S-Adenosyl-homocysteine + H2O <-> Homocysteine + Adenosine | cytosol | 3.3.1.1 | peg_5705 | -
5-Methyltetrahydropteroyltri-L-glutamate:L-homocysteine | Homocysteine + 5-Methyltetrahydropteroyltri-L-glutamate <-> L-Methionine + Tetrahydropteroyltri-L-glutamate | cytosol | 2.1.1.14 | peg_4900 | -
L-methionine:oxidized-thioredoxin S-oxidoreductase | trdox + H2O + L-Methionine <-> L-Methionine S-oxide + trdrd | cytosol | 1.8.4.13, 1.8.4.14 | peg_3133 | -
ATP:L-methione S-adenosyltransferase | ATP + H2O + L-Methionine -> Phosphate + PPi + S-Adenosyl-L-methionine | cytosol | 2.5.1.6 | peg_3020 | -
5-Methyltetrahydrofolate:L-homocysteine S-methyltransferase | Homocysteine + 5-Methyltetrahydrofolate <-> Tetrahydrofolate + L-Methionine | cytosol | 2.1.1.13 | peg_2949 and peg_2948 | -
serine O-acetyltransferase | Acetyl-CoA + L-Serine -> CoA + O-Acetyl-L-serine | cytosol | 2.3.1.30 | peg_1370 or peg_4525 or peg_467 | -
O3-Acetyl-L-serine acetate-lyase (adding hydrogen sulfide) | O-Acetyl-L-serine + H2S -> H+ + Acetate + L-Cysteine | cytosol | 2.5.1.47, 2.5.1.65 | peg_4732 or peg_4452 | -
L-Cysteine L-homocysteine-lyase (deaminating) | L-Cysteine + H2O -> H2S + NH3 + Pyruvate | cytosol | 4.1.99.1, 4.4.1.1, 4.4.1.28 | peg_4394 | -
O-Acetyl-L-homoserine acetate-lyase (adding methanethiol) | H2S + O-Acetyl-L-homoserine -> Homocysteine + H+ + Acetate | cytosol | 2.5.1.49, 4.2.99.10 | peg_1739 or peg_336 | -
Acetyl-CoA:L-homoserine O-acetyltransferase | L-Homoserine + Acetyl-CoA -> CoA + O-Acetyl-L-homoserine | cytosol | 2.3.1.31 | peg_2976 | -